Pathway: Sulfur cycle - Herbaspirillum hiltneri
KEGG pathway hht01320
Organism: Herbaspirillum hiltneri (Prokaryotes > Bacteria > Betaproteobacteria > Herbaspirillum)
The steps and any description are KEGG's general ones. This genome's genes are matched to them by orthology.
Class: Pathway map

[Assimilatory sulfate reduction, sulfate => H2S (module M00176, partly present)]
1) Sulfate => Adenylyl sulfate. ATP + Sulfate <=> Diphosphate + Adenylyl sulfate (R00529, EC 2.7.7.4). Catalysed by sulfate adenylyltransferase subunit 1: F506_15100; sulfate adenylyltransferase subunit 2: F506_15095.
2) Adenylyl sulfate => 3'-Phosphoadenylyl sulfate. Reaction R00509. No gene is listed for this step.
3) 3'-Phosphoadenylyl sulfate => Sulfite. Thioredoxin + 3'-Phosphoadenylyl sulfate <=> Thioredoxin disulfide + Sulfite + Adenosine 3',5'-bisphosphate (R02021, EC 1.8.4.8). Catalysed by phosphoadenosine phosphosulfate reductase: F506_15090.
4) Sulfite => Hydrogen sulfide. Hydrogen sulfide + 3 NADP+ + 3 H2O <=> Sulfite + 3 NADPH + 3 H+ (R00858, EC 1.8.1.2). Catalysed by sulfite reductase (NADPH) flavoprotein alpha-component: F506_07850, F506_14120; sulfite reductase (NADPH) hemoprotein beta-component: F506_15080.
